One subsystem of Lactobacillus spicheri DSM 15429 (Tjmoutinho/Lactobacillus), a genome-scale metabolic model of Levilactobacillus spicheri DSM 15429: 13 reactions and 3 genes.
The model file names no subsystems; reactions are grouped by the subsystem or pathway that their identifiers have in BiGG, VMH, KEGG or MetaCyc, so a group may be only a fragment of its pathway.

1. (S)-3-Hydroxyhexadecanoyl-CoA:NAD+ oxidoreductase, EC 1.1.1.211, 1.1.1.35
   NAD + (S)-3-Hydroxyhexadecanoyl-CoA <=> NADH + H+ + 3-Oxopalmitoyl-CoA  (cytosol)
   Genes: (1423805_._4_._peg_._1639 or 1423805_._4_._peg_._1824) or (1423805_._4_._peg_._1639 or 1423805_._4_._peg_._1824)

2. myristoyl-CoA:acetylCoA C-myristoyltransferase, EC 2.3.1.155, 2.3.1.16
   Acetyl-CoA + Myristoyl-CoA <=> CoA + 3-Oxopalmitoyl-CoA  (cytosol)
   Genes: 1423805_._4_._peg_._1744

3. Hexanoyl-CoA:acetyl-CoA C-acyltransferase, EC 2.3.1.16
   Acetyl-CoA + Hexanoyl-CoA <=> CoA + 3-Oxooctanoyl-CoA  (cytosol)
   Genes: 1423805_._4_._peg_._1744

4. (S)-Hydroxyoctanoyl-CoA:NAD+ oxidoreductase, EC 1.1.1.211, 1.1.1.35
   NAD + (S)-Hydroxyoctanoyl-CoA <=> NADH + H+ + 3-Oxooctanoyl-CoA  (cytosol)
   Genes: (1423805_._4_._peg_._1639 or 1423805_._4_._peg_._1824) or (1423805_._4_._peg_._1639 or 1423805_._4_._peg_._1824)

5. (S)-3-Hydroxytetradecanoyl-CoA:NAD+ oxidoreductase, EC 1.1.1.211, 1.1.1.35
   NAD + (S)-3-Hydroxytetradecanoyl-CoA <=> NADH + H+ + 3-Oxotetradecanoyl-CoA  (cytosol)
   Genes: (1423805_._4_._peg_._1639 or 1423805_._4_._peg_._1824) or (1423805_._4_._peg_._1639 or 1423805_._4_._peg_._1824)

6. Lauroyl-CoA:acetyl-CoA C-acyltransferase, EC 2.3.1.16
   Acetyl-CoA + Lauroyl-CoA <=> CoA + 3-Oxotetradecanoyl-CoA  (cytosol)
   Genes: 1423805_._4_._peg_._1744

7. (S)-Hydroxydecanoyl-CoA:NAD+ oxidoreductase, EC 1.1.1.211, 1.1.1.35
   NAD + (S)-Hydroxydecanoyl-CoA <=> NADH + H+ + 3-Oxodecanoyl-CoA  (cytosol)
   Genes: (1423805_._4_._peg_._1639 or 1423805_._4_._peg_._1824) or (1423805_._4_._peg_._1639 or 1423805_._4_._peg_._1824)

8. Octanoyl-CoA:acetyl-CoA C-acyltransferase, EC 2.3.1.16
   Acetyl-CoA + Octanoyl-CoA <=> CoA + 3-Oxodecanoyl-CoA  (cytosol)
   Genes: 1423805_._4_._peg_._1744

9. Decanoyl-CoA:acetyl-CoA C-acyltransferase, EC 2.3.1.16
   Acetyl-CoA + Decanoyl-CoA <=> CoA + 3-Oxododecanoyl-CoA  (cytosol)
   Genes: 1423805_._4_._peg_._1744

10. (S)-3-Hydroxydodecanoyl-CoA:NAD+ oxidoreductase, EC 1.1.1.211, 1.1.1.35
   NAD + (S)-3-Hydroxydodecanoyl-CoA <=> NADH + H+ + 3-Oxododecanoyl-CoA  (cytosol)
   Genes: (1423805_._4_._peg_._1639 or 1423805_._4_._peg_._1824) or (1423805_._4_._peg_._1639 or 1423805_._4_._peg_._1824)

11. (3S)-3-Hydroxyacyl-CoA:NAD+ oxidoreductase, EC 1.1.1.-, 1.1.1.211, 1.1.1.35
   NAD + (S)-3-Hydroxyacyl-CoA <=> NADH + H+ + 3-Oxoacyl-CoA  (cytosol)
   Genes: 1423805_._4_._peg_._1639 or 1423805_._4_._peg_._1824

12. (S)-Hydroxyhexanoyl-CoA:NAD+ oxidoreductase, EC 1.1.1.211, 1.1.1.35
   NAD + (S)-Hydroxyhexanoyl-CoA <=> NADH + H+ + 3-Oxohexanoyl-CoA  (cytosol)
   Genes: (1423805_._4_._peg_._1639 or 1423805_._4_._peg_._1824) or (1423805_._4_._peg_._1639 or 1423805_._4_._peg_._1824)

13. butanoyl-CoA:acetyl-CoA C-butanoyltransferase, EC 2.3.1.16, 2.3.1.9
   Acetyl-CoA + Butyryl-CoA <=> CoA + 3-Oxohexanoyl-CoA  (cytosol)
   Genes: 1423805_._4_._peg_._1744 or 1423805_._4_._peg_._1744

Genes: 1423805_._4_._peg_._1639, 1423805_._4_._peg_._1824, 1423805_._4_._peg_._1744

Subsystem: Fatty acid elongation